A KEGG organism pathway
Organism: Pandoraea pnomenusa (Prokaryotes > Bacteria > Betaproteobacteria > Pandoraea)
Genes are placed on KEGG's reference pathway by orthology. The organism may not use every step.

Reaction sequence 1
Step 1: L-Glutamate => N-Acetyl-L-glutamate. Acetyl-CoA + L-Glutamate <=> CoA + N-Acetyl-L-glutamate (R00259, EC 2.3.1.1). Catalysed by glutamate N-acetyltransferase / amino-acid N-acetyltransferase: X636_07800; amino-acid N-acetyltransferase: X636_21290.
Step 2: N-Acetyl-L-glutamate => N-Acetyl-L-glutamate 5-phosphate. ATP + N-Acetyl-L-glutamate <=> ADP + N-Acetyl-L-glutamate 5-phosphate (R02649, EC 2.7.2.8). Catalysed by acetylglutamate kinase: X636_11660.
Step 3: N-Acetyl-L-glutamate 5-phosphate => N-Acetyl-L-glutamate 5-semialdehyde. N-Acetyl-L-glutamate 5-semialdehyde + Orthophosphate + NADP+ <=> N-Acetyl-L-glutamate 5-phosphate + NADPH + H+ (R03443, EC 1.2.1.38). Catalysed by N-acetyl-gamma-glutamyl-phosphate reductase: X636_14280, X636_14610.
Step 4: N-Acetyl-L-glutamate 5-semialdehyde => N-Acetylornithine. N-Acetylornithine + 2-Oxoglutarate <=> N-Acetyl-L-glutamate 5-semialdehyde + L-Glutamate (R02283, EC 2.6.1.11). Catalysed by acetylornithine/N-succinyldiaminopimelate aminotransferase: X636_04985.
Step 5: N-Acetylornithine => L-Ornithine. N-Acetylornithine + H2O <=> Acetate + L-Ornithine (R00669, EC 3.5.1.16). Catalysed by acetylornithine deacetylase: X636_00955, X636_24570. Alternatively: N-Acetylornithine + L-Glutamate <=> L-Ornithine + N-Acetyl-L-glutamate (R02282, EC 2.3.1.35). Catalysed by glutamate N-acetyltransferase / amino-acid N-acetyltransferase: X636_07800.

Reaction sequence 2
Step 1: Carbamoyl phosphate + L-Ornithine => L-Citrulline. Carbamoyl phosphate + L-Ornithine <=> Orthophosphate + L-Citrulline (R01398, EC 2.1.3.3). Catalysed by ornithine carbamoyltransferase: X636_05280.
Step 2: L-Citrulline + L-Aspartate => N-(L-Arginino)succinate. ATP + L-Citrulline + L-Aspartate <=> AMP + Diphosphate + N-(L-Arginino)succinate (R01954, EC 6.3.4.5). Catalysed by argininosuccinate synthase: X636_12210.
Step 3: N-(L-Arginino)succinate => L-Arginine + Fumarate. N-(L-Arginino)succinate <=> Fumarate + L-Arginine (R01086, EC 4.3.2.1). Catalysed by argininosuccinate lyase: X636_14240, X636_16930.

Reaction sequence 3
Step 1: L-Glutamate => N-Acetyl-L-glutamate. Reaction R00259 (X636_07800, X636_21290), as in step 1 of reaction sequence 1.
Step 2: N-Acetyl-L-glutamate => N-Acetyl-L-glutamate 5-phosphate. Reaction R02649 (X636_11660), as in step 2 of reaction sequence 1.
Step 3: N-Acetyl-L-glutamate 5-phosphate => N-Acetyl-L-glutamate 5-semialdehyde. Reaction R03443 (X636_14280, X636_14610), as in step 3 of reaction sequence 1.
Step 4: N-Acetyl-L-glutamate 5-semialdehyde => N-Acetylornithine. Reaction R02283 (X636_04985), as in step 4 of reaction sequence 1.
Step 5: N-Acetylornithine + Carbamoyl phosphate => N-Acetyl-L-citrulline. Carbamoyl phosphate + N-Acetylornithine <=> Orthophosphate + N-Acetyl-L-citrulline (R07245, EC 2.1.3.9). Catalysed by N-acetylornithine carbamoyltransferase: X636_13010.
Step 6: N-Acetyl-L-citrulline => L-Citrulline. N-Acetyl-L-citrulline + H2O <=> Acetate + L-Citrulline (R09107, EC 3.5.1.16). Catalysed by acetylornithine deacetylase: X636_00955, X636_24570.
Step 7: L-Citrulline + L-Aspartate => N-(L-Arginino)succinate. Reaction R01954 (X636_12210), as in step 2 of reaction sequence 2.
Step 8: N-(L-Arginino)succinate => L-Arginine + Fumarate. Reaction R01086 (X636_14240, X636_16930), as in step 3 of reaction sequence 2.

Reaction sequence 4 (genes listed for only part of it)
Step 1: Ammonia => L-Glutamine. ATP + L-Glutamate + Ammonia <=> ADP + Orthophosphate + L-Glutamine (R00253, EC 6.3.1.2). Catalysed by glutamine synthetase: X636_21110.
Step 2: L-Glutamine => Carbamoyl phosphate. 2 ATP + L-Glutamine + HCO3- + H2O <=> 2 ADP + Orthophosphate + L-Glutamate + Carbamoyl phosphate (R00575, EC 6.3.5.5). Catalysed by carbamoyl-phosphate synthase large subunit: X636_02110; carbamoyl-phosphate synthase small subunit: X636_02120.
Step 3: Carbamoyl phosphate => L-Citrulline. Reaction R01398 (X636_05280), as in step 1 of reaction sequence 2.
Step 4: L-Citrulline => N-(L-Arginino)succinate. Reaction R01954 (X636_12210), as in step 2 of reaction sequence 2.
Step 5: N-(L-Arginino)succinate => L-Arginine. Reaction R01086 (X636_14240, X636_16930), as in step 3 of reaction sequence 2.
Step 6: L-Arginine => CO2 + Ammonia. Reaction R13308. No gene is listed for this step.

Further reactions
  L-Glutamate <=> Ammonia. L-Glutamate + NAD+ + H2O <=> 2-Oxoglutarate + Ammonia + NADH + H+ (R00243, EC 1.4.1.3). Catalysed by glutamate dehydrogenase (NAD(P)+): X636_14550.
  L-Glutamate <=> Ammonia. L-Glutamate + NADP+ + H2O <=> 2-Oxoglutarate + Ammonia + NADPH + H+ (R00248, EC 1.4.1.3). Catalysed by glutamate dehydrogenase (NAD(P)+): X636_14550.
  L-Glutamine => Ammonia. L-Glutamine + H2O <=> L-Glutamate + Ammonia (R00256, EC 6.3.5.5). Catalysed by carbamoyl-phosphate synthase large subunit: X636_02110; carbamoyl-phosphate synthase small subunit: X636_02120.
  Urea => Ammonia + HCO3-. Urea + 2 H2O <=> HCO3- + 2 Ammonia (R13420, EC 3.5.1.5). Catalysed by urease subunit alpha: X636_11895; urease subunit beta: X636_11900; urease subunit gamma: X636_11910.
  2-Oxoglutarate => L-Glutamate. L-Alanine + 2-Oxoglutarate <=> Pyruvate + L-Glutamate (R00258, EC 2.6.1.2). Catalysed by alanine-synthesizing transaminase: X636_21575.

This pathway is Arginine biosynthesis - Pandoraea pnomenusa.
KEGG pathway prb00220
Class: Metabolism > Amino acid metabolism

Modules complete in this genome
  Ornithine biosynthesis, glutamate => ornithine (M00028)
  Arginine biosynthesis, ornithine => arginine (M00844)
